One subsystem of Path2Models BMID000000140335, a genome-scale metabolic model of Prochlorococcus marinus (strain SARG / CCMP1375 / SS120): 34 reactions and 20 genes.
The model assigns no subsystems; reactions are grouped by the KEGG pathway of their KEGG reaction, so a group may be only a fragment of its pathway. Arrows are two-way because the pipeline did not curate directions.

1. 2-(Nomega-L-arginino)succinate arginine-lyase (fumarate-forming), EC 4.3.2.1
   L-argininium(1+) + fumarate(2-) <-> (N(omega)-L-arginino)succinate(1-)  (intracellular)
   Genes: Pro0012

2. L-Citrulline:L-aspartate ligase (AMP-forming), EC 6.3.4.5
   H(+) + diphosphate(3-) + AMP + (N(omega)-L-arginino)succinate(1-) <-> L-citrulline zwitterion + ATP + L-aspartate(1-)  (intracellular)
   Genes: Pro1875

3. Carbamoyl-phosphate:L-ornithine carbamoyltransferase, EC 2.1.3.3
   H(+) + L-citrulline zwitterion + phosphate <-> L-ornithinium(1+) + carbamoyl phosphate(2-)  (intracellular)
   Genes: Pro1337

4. N2-Acetyl-L-ornithine:L-glutamate N-acetyltransferase, EC 2.3.1.35
   L-ornithinium(1+) + N-acetyl-L-glutamate(2-) <-> N(2)-acetyl-L-ornithine zwitterion + L-glutamate  (intracellular)
   Genes: Pro0054

5. N2-Acetyl-L-ornithine:2-oxoglutarate aminotransferase, EC 2.6.1.11
   2-oxoglutarate + N(2)-acetyl-L-ornithine zwitterion <-> 2-acetamido-5-oxopentanoate + L-glutamate  (intracellular)
   Genes: Pro1375

6. N-acetyl-L-glutamate-5-semialdehyde:NADP+ 5-oxidoreductase (phosphrylating), EC 1.2.1.38
   H(+) + N-acetyl-L-gamma-glutamyl phosphate(3-) + NADPH <-> 2-acetamido-5-oxopentanoate + NADP(+) + phosphate  (intracellular)
   Genes: Pro0944

7. L-Proline:NADP+ 5-oxidoreductase, EC 1.5.1.2
   2 H(+) + (S)-1-pyrroline-5-carboxylate + NADPH <-> L-proline + NADP(+)  (intracellular)
   Genes: Pro0393

8. trans-4-Hydroxy-L-proline:NADP+ 5-oxidoreductase, EC 1.5.1.12, 1.5.1.2
   H(+) + H(+) + NADPH + 1-pyrroline-3-hydroxy-5-carboxylate <-> NADP(+) + trans-4-hydroxy-L-proline zwitterion  (intracellular)
   Genes: Pro0393

9. trans-4-Hydroxy-L-proline:NAD+ 5-oxidoreductase, EC 1.5.1.12, 1.5.1.2
   H(+) + H(+) + NADH(2-) + 1-pyrroline-3-hydroxy-5-carboxylate <-> NAD(+) + trans-4-hydroxy-L-proline zwitterion  (intracellular)
   Genes: Pro0393

10. trans-4-Hydroxy-L-proline:(acceptor) oxidoreductase, EC 1.5.-.-, 1.5.1.12, 1.5.99.8
   H(+) + FADH2 + 1-pyrroline-3-hydroxy-5-carboxylate <-> trans-4-hydroxy-L-proline zwitterion + FAD  (intracellular)
   Genes: Pro0393

11. L-Proline:NAD+ 5-oxidoreductase, EC 1.5.1.2, 1.5.99.8
   H(+) + H(+) + NADH(2-) + (S)-1-pyrroline-5-carboxylate <-> L-proline + NAD(+)  (intracellular)
   Genes: Pro0393

12. 4-aminobutanal:NAD+ 1-oxidoreductase, EC 1.2.1.-, 1.2.1.19, 1.2.1.3
   H2O + 4-ammoniobutanal + NAD(+) <-> 2 H(+) + NADH(2-) + 4-aminobutanoate  (intracellular)
   Genes: Pro0374

13. 4-Aminobutyraldehyde:NAD+ oxidoreductase, EC 1.2.1.3
   H2O + 4-ammoniobutanal + NADP(+) <-> 2 H(+) + 4-aminobutanoate + NADPH  (intracellular)
   Genes: Pro0374

14. N4-Acetylaminobutanal:NAD+ oxidoreductase, EC 1.2.1.3
   2 H(+) + NADH(2-) + 4-acetamidobutanoate <-> 4-acetamidobutanal + H2O + NAD(+)  (intracellular)
   Genes: Pro0374

15. L-glutamate:NAD+ oxidoreductase (deaminating), EC 1.4.1.2, 1.4.1.3, 1.4.1.4
   H2O + NAD(+) + L-glutamate <-> H(+) + NADH(2-) + NH4(+) + 2-oxoglutarate  (intracellular)
   Genes: Pro1018

16. L-erythro-4-hydroxyglutamate:2-oxoglutarate aminotransferase, EC 2.6.1.1, 2.6.1.23
   2-oxoglutarate + 4-hydroxy-L-glutamate(1-) <-> L-glutamate + D-4-hydroxy-2-oxoglutarate  (intracellular)
   Genes: Pro1018

17. D-4-Hydroxy-2-oxoglutarate glyoxylate-lyase, EC 4.1.1.3, 4.1.2.14, 4.1.3.16
   pyruvate + glyoxylate <-> D-4-hydroxy-2-oxoglutarate  (intracellular)
   Genes: Pro0254

18. D-Aspartate:2-oxoglutarate aminotransferase, EC 2.6.1.21
   4-hydroxy-L-glutamate(1-) + oxaloacetate <-> D-4-hydroxy-2-oxoglutarate + D-aspartate(1-)  (intracellular)
   Genes: Pro1018

19. L-Glutamate:ammonia ligase (ADP-forming), EC 6.3.1.2
   H(+) + L-glutamine zwitterion + ADP + phosphate <-> NH4(+) + ATP + L-glutamate  (intracellular)
   Genes: Pro1038

20. acetyl-CoA:L-glutamate N-acetyltransferase, EC 2.1.4.1, 2.3.1.1
   H(+) + CoA + N-acetyl-L-glutamate(2-) <-> acetyl-CoA(4-) + L-glutamate  (intracellular)
   Genes: Pro0054

21. ATP:L-glutamate 5-phosphotransferase, EC 2.7.2.11
   ATP + L-glutamate <-> L-gamma-glutamyl phosphate(2-) + ADP  (intracellular)
   Genes: Pro0864

22. L-glutamate-5-semialdehyde:NADP+ 5-oxidoreductase (phosphorylating), EC 1.2.1.41
   H(+) + L-gamma-glutamyl phosphate(2-) + NADPH <-> L-glutamic 5-semialdehyde zwitterion + NADP(+) + phosphate  (intracellular)
   Genes: Pro1071

23. L-Glutamate:NADP+ oxidoreductase (deaminating), EC 1.4.1.13, 1.4.1.2, 1.4.1.3, 1.4.1.4
   H2O + NADP(+) + L-glutamate <-> H(+) + NH4(+) + 2-oxoglutarate + NADPH  (intracellular)
   Genes: Pro1018

24. Creatinine iminohydrolase, EC 3.5.4.1, 3.5.4.21
   H(+) + creatinine + H2O <-> NH4(+) + N-methylhydantoin  (intracellular)
   Genes: Pro1378

25. L-Glutamine amidohydrolase, EC 1.4.1.13, 1.4.7.1, 3.5.1.2, 3.5.1.38, 4.3.3.6, 6.3.5.4, 6.3.5.5
   H2O + L-glutamine zwitterion <-> NH4(+) + L-glutamate  (intracellular)
   Genes: Pro1038

26. L-proline:(acceptor) oxidoreductase, EC 1.5.99.8
   H(+) + AH2 + (S)-1-pyrroline-5-carboxylate <-> L-proline + an oxidized electron acceptor  (intracellular)
   Genes: Pro0393

27. N2-Acetyl-L-ornithine amidohydrolase, EC 3.5.1.14, 3.5.1.16
   H2O + N(2)-acetyl-L-ornithine zwitterion <-> L-ornithinium(1+) + acetate  (intracellular)
   Genes: Pro0054

28. S-adenosyl-L-methionine carboxy-lyase [(5-deoxy-5-adenosyl)(3-aminopropyl)methylsulfonium-forming], EC 4.1.1.50
   H(+) + S-adenosyl-L-methionine <-> CO(2) + S-adenosylmethioninaminium  (intracellular)
   Genes: Pro1727

29. S-adenosylmethioninamine:putrescine 3-aminopropyltransferase, EC 2.5.1.16
   H(+) + spermidine(3+) + 5'-S-methyl-5'-thioadenosine <-> putrescine + S-adenosylmethioninaminium  (intracellular)
   Genes: Pro1848

30. S-adenosylmethioninamine:spermidine 3-aminopropyltransferase, EC 2.5.1.16, 2.5.1.22
   H(+) + 5'-S-methyl-5'-thioadenosine + spermine(4+) <-> spermidine(3+) + S-adenosylmethioninaminium  (intracellular)
   Genes: Pro1848

31. Agmatine amidinohydrolase, EC 3.5.3.11
   H2O + agmatinium(2+) <-> urea + putrescine  (intracellular)
   Genes: Pro1849

32. L-arginine carboxy-lyase (agmatine-forming), EC 4.1.1.19
   H(+) + L-argininium(1+) <-> CO(2) + agmatinium(2+)  (intracellular)
   Genes: Pro0049

33. ATP:N-acetyl-L-glutamate 5-phosphotransferase, EC 2.7.2.8
   ATP + N-acetyl-L-glutamate(2-) <-> N-acetyl-L-gamma-glutamyl phosphate(3-) + ADP  (intracellular)
   Genes: Pro0499

34. Creatinine amidohydrolase, EC 3.5.2.10
   creatinine + H2O <-> creatine zwitterion  (intracellular)
   Genes: Pro0531

Subsystem: Arginine and proline metabolism